2016_04_11_model (PriceLab/metnetsViz): Acetoin, Butanediol Metabolism
Organism: an organism or community that the file does not name
3 reactions and 3 genes.

- H+ + ALCTT => CO2 + ACTN in the cytosol. 2-Acetolactate carboxy-lyase (EC 4.1.1.5), encoded by mmp0613.
- 2-Hydroxyethyl-ThPP + 2-Oxobutyrate <=> 2-Aceto-2-hydroxybutanoate + TPP in the cytosol. (S)-2-Aceto-2-hydroxybutanoate pyruvate-lyase (carboxylating) (EC 2.2.1.6), encoded by mmp0651 and mmp0650.
- ALCTT + TPP <=> Pyruvate + 2-Hydroxyethyl-ThPP in the cytosol. 2-Acetolactate pyruvate-lyase (carboxylating) (EC 2.2.1.6), encoded by mmp0651 and mmp0650.

Genes: mmp0613, mmp0651, mmp0650